One subsystem of Path2Models BMID000000140458, a genome-scale metabolic model of Pseudomonas putida S16: 1 reaction and 2 genes.
The model assigns no subsystems; reactions are grouped by the KEGG pathway of their KEGG reaction, so a group may be only a fragment of its pathway. Arrows are two-way because the pipeline did not curate directions.

1. (1S,2R)-1-C-(indol-3-yl)glycerol 3-phosphate D-glyceraldehyde-3-phosphate-lyase, EC 4.1.2.8, 4.2.1.20
   indole + D-glyceraldehyde 3-phosphate <-> (1S,2R)-1-C-(indol-3-yl)glycerol 3-phosphate(2-)  (intracellular)
   Genes: PPS_0044 or MetaCyc_GH0R_44_MONOMER

Genes: PPS_0044, MetaCyc_GH0R_44_MONOMER

Subsystem: Benzoxazinoid biosynthesis